De Novo Triacylglycerol Biosynthesis TG(18:0/14:0/22:1(13Z)) (PW170127)

Organism: Rattus norvegicus
Category: Metabolic
Propagated by homology from PW019125

Description:
A triglyceride (TG, triacylglycerol, TAG, or triacylglyceride) is an ester derived from glycerol and three fatty acids. Triglycerides are the main constituents of body fat in humans and other animals, as well as vegetable fat. They are also present in the blood to enable the bidirectional transference of adipose fat and blood glucose from the liver, and are a major component of human skin oils. (Wikipedia) De novo biosynthesis of triglycerides is also known as the phosphatidic acid pathway, and it is mainly associated with the liver and adipose tissue. All membrane-localized enzymes are coloured dark green in the image. First, dihydroxyacetone phosphate (or glycerone phosphate) from glycolysis is used by the cytosolic enzyme glycerol-3-phosphate dehydrogenase [NAD(+)] to synthesize sn-glycerol 3-phosphate. Second, the mitochondrial outer membrane enzyme glycerol-3-phosphate acyltransferase esterifies an acyl-group to the sn-1 position of sn-glycerol 3-phosphate to form 1-acyl-sn-glycerol 3-phosphate (lysophosphatidic acid or LPA). The next three steps are localized to the endoplasmic reticulum membrane. The enzyme 1-acyl-sn-glycerol-3-phosphate acyltransferase converts LPA into phosphatidic acid (1,2-diacyl-sn-glycerol 3-phosphate) by esterifying an acyl-group to the sn-2 position of the glycerol backbone. Next, magnesium-dependent phosphatidate phosphatase catalyzes the conversion of phosphatidic acid into diacylglycerol. Last, the enzyme diacylglycerol O-acyltransferase synthesizes triacylglycerol from diacylglycerol and a fatty acyl-CoA.

Reactions among these elements:
1. Dihydroxyacetone phosphate + NADH => Glycerol 3-phosphate + NAD; catalysed by Glycerol-3-phosphate dehydrogenase [NAD(+)], cytoplasmic
2. Stearoyl-CoA + Glycerol 3-phosphate => Coenzyme A + LysoPA(18:0/0:0); catalysed by Glycerol-3-phosphate acyltransferase (Gpat2), glycerol-3-phosphate acyltransferase
3. LysoPA(18:0/0:0) + Tetradecanoyl-CoA  => Coenzyme A + PA(18:0/14:0); catalysed by 1-Acyl-sn-glycerol-3-phosphate acyltransferase
4. PA(18:0/14:0) + Water => DG(18:0/14:0/0:0) + Phosphate; catalysed by Phosphatidate phosphatase
5. DG(18:0/14:0/0:0) + Erucoyl-CoA => TG(18:0/14:0/22:1(13Z)) + Coenzyme A; catalysed by Diacylglycerol O-acyltransferase

Proteins:
Glycerol-3-phosphate dehydrogenase [NAD(+)], cytoplasmic (Gpd1, Q5I0F4)

Metabolites:
Coenzyme A; DG(18:0/14:0/0:0); Dihydroxyacetone phosphate; Erucoyl-CoA; Glycerol 3-phosphate; Hydrogen Ion; LysoPA(18:0/0:0); NAD; NADH; PA(18:0/14:0); Phosphate; Stearoyl-CoA; Tetradecanoyl-CoA ; TG(18:0/14:0/22:1(13Z)); Water